ecMouseGEM (ecModels, model): Transport reactions (part 9 of 34)
Organism: an organism that the file does not name
8332 reactions and 580 genes.

- 5.2214e-06 prot_Q8VI47 [cytosol] + pmet_MA-R12303 [cytosol] → ADP [cytosol] + H+ [cytosol] + Pi [cytosol] + Ursodeoxycholic acid 3-sulfate [extracellular]. Ursodeoxycholic acid 3-sulfate ABC bile acid transporter (No1), encoded by Abcc2.
- 5.2214e-06 prot_B2RX12 [cytosol] + pmet_MA-R12303 [cytosol] → ADP [cytosol] + H+ [cytosol] + Pi [cytosol] + Ursodeoxycholic acid 3-sulfate [extracellular]. Ursodeoxycholic acid 3-sulfate ABC bile acid transporter (No2), encoded by Abcc3.
- 5.2214e-06 prot_Q7TMS5 [cytosol] + pmet_MA-R12303 [cytosol] → ADP [cytosol] + H+ [cytosol] + Pi [cytosol] + Ursodeoxycholic acid 3-sulfate [extracellular]. Ursodeoxycholic acid 3-sulfate ABC bile acid transporter (No3), encoded by Abcg2.
- HCO3- [cytosol] + ursodeoxycholate [extracellular] → HCO3- [extracellular] + ursodeoxycholate [cytosol]. Ursodeoxycholic acid transport via bicarbonate countertransport, encoded by Slc51a or Slc51b or Slco1b2.
- ATP + H2O + ursodeoxycholate → pmet_MA-R10453 in the cytosol. Transport of Bile Acid, Ursodeoxycholate, Active Transport (arm), encoded by Abcb11 or Abcc2 or Abcc3 or Abcc4.
- 5.2214e-06 prot_Q9QY30 [cytosol] + pmet_MA-R10453 [cytosol] → ADP [cytosol] + H+ [cytosol] + Pi [cytosol] + ursodeoxycholate [extracellular]. Transport of Bile Acid, Ursodeoxycholate, Active Transport (No1), encoded by Abcb11.
- 2 Na+ [extracellular] + ursodeoxycholate [extracellular] → 2 Na+ [cytosol] + ursodeoxycholate [cytosol]. Ursodeoxycholic acid transport via sodium cotransport, encoded by Slc10a1 or Slc10a2.
- 5.2214e-06 prot_Q8VI47 [cytosol] + pmet_MA-R10453 [cytosol] → ADP [cytosol] + H+ [cytosol] + Pi [cytosol] + ursodeoxycholate [extracellular]. Transport of Bile Acid, Ursodeoxycholate, Active Transport (No2), encoded by Abcc2.
- 5.2214e-06 prot_B2RX12 [cytosol] + pmet_MA-R10453 [cytosol] → ADP [cytosol] + H+ [cytosol] + Pi [cytosol] + ursodeoxycholate [extracellular]. Transport of Bile Acid, Ursodeoxycholate, Active Transport (No3), encoded by Abcc3.
- chloride [extracellular] + H+ [extracellular] + HCO3- [cytosol] + Na+ [cytosol] → chloride [cytosol] + H+ [cytosol] + HCO3- [extracellular] + Na+ [extracellular]. Bicarbonate Transport (HCl/ (Hcl/NaHCO3 Exchange) (reversible), encoded by Slc4a10 or Slc4a8.
- HCO3- [cytosol] + PEP [extracellular] → HCO3- [extracellular] + PEP [cytosol]. Transport of Phosphoenolpyruvate (reversible) (EC 1.5.1.2), no gene assigned.
- HCO3- [cytosol] + taurodeoxycholate [extracellular] → HCO3- [extracellular] + taurodeoxycholate [cytosol]. Transport of Taurodeoxycholate, Antiport with Bicarbonate (reversible), no gene assigned.
- ATP + H2O + taurodeoxycholate → pmet_MA-R10020 in the cytosol. Transport of Taurodeoxycholate (arm), encoded by Abcb11 or Abcc3.
- 5.2214e-06 prot_Q9QY30 [cytosol] + pmet_MA-R10020 [cytosol] → ADP [cytosol] + H+ [cytosol] + Pi [cytosol] + taurodeoxycholate [extracellular]. Transport of Taurodeoxycholate (No1), encoded by Abcb11.
- 5.2214e-06 prot_B2RX12 [cytosol] + pmet_MA-R10020 [cytosol] → ADP [cytosol] + H+ [cytosol] + Pi [cytosol] + taurodeoxycholate [extracellular]. Transport of Taurodeoxycholate (No2), encoded by Abcc3.
- prostaglandin G2 [cytosol] → prostaglandin G2 [extracellular]. MA-R06272, encoded by Slc22a19.
- prostaglandin G2 [extracellular] → prostaglandin G2 [cytosol]. (reversible), encoded by Slc22a19.
- prostaglandin G2 [cytosol] → prostaglandin G2 [endoplasmic reticulum]. MA-R01306, no gene assigned.
- prostaglandin G2 [endoplasmic reticulum] → prostaglandin G2 [cytosol]. (reversible), no gene assigned.
- prostaglandin F2beta [cytosol] → prostaglandin F2beta [extracellular]. MA-R06271, encoded by Slc22a19.
- prostaglandin F2beta [extracellular] → prostaglandin F2beta [cytosol]. (reversible), encoded by Slc22a19.
- prostaglandin F1alpha [cytosol] → prostaglandin F1alpha [extracellular]. MA-R06270, encoded by Slc22a19.
- prostaglandin F1alpha [extracellular] → prostaglandin F1alpha [cytosol]. (reversible), encoded by Slc22a19.
- prostaglandin D3 [cytosol] → prostaglandin D3 [extracellular]. MA-R06267, encoded by Slc22a19.
- prostaglandin D3 [extracellular] → prostaglandin D3 [cytosol]. (reversible), encoded by Slc22a19.
- prostaglandin D1 [cytosol] → prostaglandin D1 [extracellular]. MA-R06265, encoded by Slc22a19.
- prostaglandin D1 [extracellular] → prostaglandin D1 [cytosol]. (reversible), encoded by Slc22a19.
- prostaglandin C2 [cytosol] → prostaglandin C2 [extracellular]. MA-R06264, encoded by Slc22a19.
- prostaglandin C2 [extracellular] → prostaglandin C2 [cytosol]. (reversible), encoded by Slc22a19.
- prostaglandin C1 [cytosol] → prostaglandin C1 [extracellular]. MA-R06263, encoded by Slc22a19.
- prostaglandin C1 [extracellular] → prostaglandin C1 [cytosol]. (reversible), encoded by Slc22a19.
- prostaglandin B2 [cytosol] → prostaglandin B2 [extracellular]. MA-R06262, encoded by Slc22a19.
- prostaglandin B2 [extracellular] → prostaglandin B2 [cytosol]. (reversible), encoded by Slc22a19.
- prostaglandin B1 [cytosol] → prostaglandin B1 [extracellular]. MA-R06261, encoded by Slc22a19.
- prostaglandin B1 [extracellular] → prostaglandin B1 [cytosol]. (reversible), encoded by Slc22a19.
- dehydroepiandrosterone sulfate [extracellular] → dehydroepiandrosterone sulfate [cytosol]. MA-R06249, encoded by Slco2b1.
- estrone 3-sulfate [extracellular] → estrone 3-sulfate [cytosol]. MA-R06248, encoded by Slco2b1.
- estrone 3-sulfate [extracellular] + 2 Na+ [extracellular] → estrone 3-sulfate [cytosol] + 2 Na+ [cytosol]. MA-R07946, encoded by Slc10a1 or Slc10a2.
- ATP [cytosol] + estrone 3-sulfate [extracellular] + H2O [cytosol] + 5.2214e-06 prot_Q8K440 [cytosol] → ADP [cytosol] + estrone 3-sulfate [cytosol] + H+ [cytosol] + Pi [cytosol]. Estrone-Sulphate Transport by ABCa8 (No1), encoded by Abca8b.
- 10-HETE [extracellular] → 10-HETE [cytosol]. Organic Anion Transporter 5 Utilized Transport, encoded by Slc22a19.
- GSH [cytosol] + Pi [mitochondria] → GSH [mitochondria] + Pi [cytosol]. MA-R04940, encoded by Slc25a10.
- GSH [cytosol] → GSH [peroxisome]. MA-R09014, no gene assigned.
- GSH [cytosol] → GSH [endoplasmic reticulum]. MA-R01035, no gene assigned.
- GSH [endoplasmic reticulum] → GSH [cytosol]. (reversible), no gene assigned.
- GSH [cytosol] → GSH [extracellular]. Utilized Transport (EC 1.8.1.9), no gene assigned.
- L-carnitine [endoplasmic reticulum] + palmitate [cytosol] → L-carnitine [cytosol] + palmitate [endoplasmic reticulum]. Utilized Transport, no gene assigned.
- L-carnitine [cytosol] → L-carnitine [extracellular]. MA-R08676, encoded by Slc22a4 or Slc22a5.
- L-carnitine [extracellular] + Na+ [extracellular] → L-carnitine [cytosol] + Na+ [cytosol]. MA-R08677, encoded by Slc22a15 or Slc22a16 or Slc22a5.
- L-carnitine [cytosol] → L-carnitine [mitochondria]. MA-R02590, encoded by Slc22a5 or Slc25a20.
- L-carnitine [mitochondria] + palmitolate [cytosol] → L-carnitine [cytosol] + palmitolate [mitochondria]. Transport of Hexadecenoate (N-C16:1) via Carnitine Antiport, Mitochondrial (EC 2.7.1.91), no gene assigned.
- L-carnitine [cytosol] → L-carnitine [peroxisome]. MA-R03026, encoded by Slc22a5.
- L-carnitine [peroxisome] → L-carnitine [cytosol]. (reversible), encoded by Slc22a5.
- L-carnitine [cytosol] → L-carnitine [endoplasmic reticulum]. MA-R02777, encoded by Slc22a5.
- L-carnitine [endoplasmic reticulum] + oleate [cytosol] → L-carnitine [cytosol] + oleate [endoplasmic reticulum]. Utilized Transport, no gene assigned.
- H+ [extracellular] + L-carnitine [cytosol] → H+ [cytosol] + L-carnitine [extracellular]. L-Carnitine Outward Transport (H+ Antiport), encoded by Slc22a4.
- chloride [extracellular] + L-carnitine [extracellular] + 2 Na+ [extracellular] → chloride [cytosol] + L-carnitine [cytosol] + 2 Na+ [cytosol]. Carnitine Transport by Atb0, encoded by Slc6a14.
- L-carnitine [cytosol] + L-palmitoylcarnitine [peroxisome] → L-carnitine [peroxisome] + L-palmitoylcarnitine [cytosol]. Facilitated Diffusion, no gene assigned.
- L-carnitine [peroxisome] + L-palmitoylcarnitine [cytosol] → L-carnitine [cytosol] + L-palmitoylcarnitine [peroxisome]. Facilitated Diffusion (reversible), no gene assigned.
- L-carnitine [cytosol] + linoleic-carnitine [peroxisome] → L-carnitine [peroxisome] + linoleic-carnitine [cytosol]. Facilitated Diffusion, no gene assigned.
- butyryl-CoA [peroxisome] + L-carnitine [peroxisome] + 0.00075689 prot_Q9DC50 [cytosol] → CoA [peroxisome] + O-butanoylcarnitine [peroxisome]. Esterification of Butyrylcoa to Butyrylcarnitine for Transport (No1), encoded by Crot.
- O-butanoylcarnitine [peroxisome] → O-butanoylcarnitine [cytosol]. Transport of Bytyrylcarnitine from Peroxisomes, encoded by Slc25a20.
- O-butanoylcarnitine [cytosol] → O-butanoylcarnitine [mitochondria]. Transport of Bytyrylcarnitine into Mitochondrial Matrix, encoded by Slc25a20.
- O-butanoylcarnitine [mitochondria] → O-butanoylcarnitine [cytosol]. Transport of Bytyrylcarnitine into Mitochondrial Matrix (reversible), encoded by Slc25a20.
- O-butanoylcarnitine [cytosol] → O-butanoylcarnitine [peroxisome]. Transport of Bytyrylcarnitine from Peroxisomes (reversible), encoded by Slc25a20.
- CoA [peroxisome] + O-butanoylcarnitine [peroxisome] + 0.00075689 prot_Q9DC50 [cytosol] → butyryl-CoA [peroxisome] + L-carnitine [peroxisome]. Esterification of Butyrylcoa to Butyrylcarnitine for Transport (reversible) (No1), encoded by Crot.
- hexanoyl-CoA [peroxisome] + L-carnitine [peroxisome] + 0.00075689 prot_Q9DC50 [cytosol] → CoA [peroxisome] + Hexanoyl Carnitine [peroxisome]. Esterification of Of Hexanoylcoa for Transport into Cytosol (No1), encoded by Crot.
- Hexanoyl Carnitine [peroxisome] → Hexanoyl Carnitine [cytosol]. Transport of Hexanoylcarnitine into Cytosol, encoded by Slc25a20.
- Hexanoyl Carnitine [cytosol] → Hexanoyl Carnitine [peroxisome]. Transport of Hexanoylcarnitine into Cytosol (reversible), encoded by Slc25a20.
- CoA [peroxisome] + Hexanoyl Carnitine [peroxisome] + 0.00075689 prot_Q9DC50 [cytosol] → hexanoyl-CoA [peroxisome] + L-carnitine [peroxisome]. Esterification of Of Hexanoylcoa for Transport into Cytosol (reversible) (No1), encoded by Crot.
- hexanoyl-CoA [peroxisome] → hexanoyl-CoA [cytosol]. Transport of Hexanoate, Peroxisome, no gene assigned.
- hexanoyl-CoA [cytosol] → hexanoyl-CoA [mitochondria]. MA-R00169, encoded by Dbi.
- hexanoyl-CoA [mitochondria] → hexanoyl-CoA [cytosol]. (reversible), encoded by Dbi.
- hexanoyl-CoA [cytosol] → hexanoyl-CoA [extracellular]. Transport of Hexanoate, Cytosol, no gene assigned.
- hexanoyl-CoA [extracellular] → hexanoyl-CoA [cytosol]. Transport of Hexanoate, Cytosol (reversible), no gene assigned.
- hexanoyl-CoA [cytosol] → hexanoyl-CoA [peroxisome]. Transport of Hexanoate, Peroxisome (reversible), no gene assigned.
- Hexanoyl Carnitine [cytosol] → Hexanoyl Carnitine [extracellular]. Transport of Hexanoyl Carnitine (reversible), no gene assigned.
- Hexanoyl Carnitine [extracellular] → Hexanoyl Carnitine [cytosol]. Transport of Hexanoyl Carnitine, no gene assigned.
- O-butanoylcarnitine [cytosol] → O-butanoylcarnitine [extracellular]. Transport of Butyryl Carnitine (reversible), no gene assigned.
- O-butanoylcarnitine [extracellular] → O-butanoylcarnitine [cytosol]. Transport of Butyryl Carnitine, no gene assigned.
- linoleic-carnitine [cytosol] + Na+ [cytosol] → Na+ [extracellular] + linoleic-carnitine [extracellular]. Transport of Linoleyl Carnitine, Sodium Symport (EC 3.1.1.4), no gene assigned.
- linoleic-carnitine [extracellular] → linoleic-carnitine [cytosol]. Transport of Linoleyl Carnitine, no gene assigned.
- linoleic-carnitine [cytosol] → linoleic-carnitine [extracellular]. Transport of Linoleyl Carnitine, Diffusion, no gene assigned.
- Na+ [extracellular] + linoleic-carnitine [extracellular] → linoleic-carnitine [cytosol] + Na+ [cytosol]. Transport of Linoleyl Carnitine, Sodium Symport (reversible) (EC 3.1.1.4), no gene assigned.
- linoleic-carnitine [cytosol] → linoleic-carnitine [extracellular]. Transport of Linoleyl Carnitine (reversible), no gene assigned.
- linoleic-carnitine [extracellular] → linoleic-carnitine [cytosol]. Transport of Linoleyl Carnitine, Diffusion (reversible), no gene assigned.
- L-carnitine [cytosol] + arachidonyl-carnitine [peroxisome] → arachidonyl-carnitine [cytosol] + L-carnitine [peroxisome]. Facilitated Diffusion, no gene assigned.
- gamma-linolenate [endoplasmic reticulum] + L-carnitine [cytosol] → gamma-linolenate [cytosol] + L-carnitine [endoplasmic reticulum]. Utilized Transport, no gene assigned.
- ATP [cytosol] + gamma-linolenate [cytosol] + H2O [cytosol] + 5.2214e-06 prot_P41233 [cytosol] → ADP [cytosol] + gamma-linolenate [extracellular] + H+ [cytosol] + Pi [cytosol]. (No1), encoded by Abca1.
- gamma-linolenate → pmet_MA-R00400 in the extracellular. (arm), encoded by Cd36 or Fabp1 or Fabp12 or Fabp2 or Fabp3 or Fabp4 or Fabp5 or Fabp6 or Fabp7 or Fabp9 or Slc27a1 or Slc27a3 or Slc27a4 or Slc27a6.
- 4.6296e-05 prot_Q08857 [cytosol] + pmet_MA-R00400 [extracellular] → gamma-linolenate [cytosol]. (No1), encoded by Cd36.
- 4.6296e-05 prot_P12710 [cytosol] + pmet_MA-R00400 [extracellular] → gamma-linolenate [cytosol]. (No2), encoded by Fabp1.
- 4.6296e-05 prot_Q9DAK4 [cytosol] + pmet_MA-R00400 [extracellular] → gamma-linolenate [cytosol]. (No3), encoded by Fabp12.
- 4.6296e-05 prot_P55050 [cytosol] + pmet_MA-R00400 [extracellular] → gamma-linolenate [cytosol]. (No4), encoded by Fabp2.
- 4.6296e-05 prot_P11404 [cytosol] + pmet_MA-R00400 [extracellular] → gamma-linolenate [cytosol]. (No5), encoded by Fabp3.
- 4.6296e-05 prot_P04117 [cytosol] + pmet_MA-R00400 [extracellular] → gamma-linolenate [cytosol]. (No6), encoded by Fabp4.
- 4.6296e-05 prot_Q05816 [cytosol] + pmet_MA-R00400 [extracellular] → gamma-linolenate [cytosol]. (No7), encoded by Fabp5.
- 4.6296e-05 prot_P51162 [cytosol] + pmet_MA-R00400 [extracellular] → gamma-linolenate [cytosol]. (No8), encoded by Fabp6.
- 4.6296e-05 prot_P51880 [cytosol] + pmet_MA-R00400 [extracellular] → gamma-linolenate [cytosol]. (No9), encoded by Fabp7.
- 4.6296e-05 prot_O08716 [cytosol] + pmet_MA-R00400 [extracellular] → gamma-linolenate [cytosol]. (No10), encoded by Fabp9.
- 4.6296e-05 prot_Q60714 [cytosol] + pmet_MA-R00400 [extracellular] → gamma-linolenate [cytosol]. (No11), encoded by Slc27a1.
- 4.6296e-05 prot_O88561 [cytosol] + pmet_MA-R00400 [extracellular] → gamma-linolenate [cytosol]. (No12), encoded by Slc27a3.
- 4.6296e-05 prot_Q91VE0 [cytosol] + pmet_MA-R00400 [extracellular] → gamma-linolenate [cytosol]. (No13), encoded by Slc27a4.
- 4.6296e-05 prot_E9Q9W4 [cytosol] + pmet_MA-R00400 [extracellular] → gamma-linolenate [cytosol]. (No14), encoded by Slc27a6.
- L-carnitine [endoplasmic reticulum] + stearidonic acid [cytosol] → L-carnitine [cytosol] + stearidonic acid [endoplasmic reticulum]. Utilized Transport, no gene assigned.
- L-carnitine [cytosol] + linolenate [endoplasmic reticulum] → L-carnitine [endoplasmic reticulum] + linolenate [cytosol]. Utilized Transport, no gene assigned.
- L-carnitine [endoplasmic reticulum] + linoleate [cytosol] → L-carnitine [cytosol] + linoleate [endoplasmic reticulum]. Utilized Transport, no gene assigned.
- dihomo-gamma-linolenate [endoplasmic reticulum] + L-carnitine [cytosol] → dihomo-gamma-linolenate [cytosol] + L-carnitine [endoplasmic reticulum]. Utilized Transport, no gene assigned.
- ATP [cytosol] + dihomo-gamma-linolenate [cytosol] + H2O [cytosol] + 5.2214e-06 prot_P41233 [cytosol] → ADP [cytosol] + dihomo-gamma-linolenate [extracellular] + H+ [cytosol] + Pi [cytosol]. (No1), encoded by Abca1.
- dihomo-gamma-linolenate → pmet_MA-R00404 in the extracellular. (arm), encoded by Cd36 or Fabp1 or Fabp12 or Fabp2 or Fabp3 or Fabp4 or Fabp5 or Fabp6 or Fabp7 or Fabp9 or Slc27a1 or Slc27a3 or Slc27a4 or Slc27a6.
- 4.6296e-05 prot_Q08857 [cytosol] + pmet_MA-R00404 [extracellular] → dihomo-gamma-linolenate [cytosol]. (No1), encoded by Cd36.
- 4.6296e-05 prot_P12710 [cytosol] + pmet_MA-R00404 [extracellular] → dihomo-gamma-linolenate [cytosol]. (No2), encoded by Fabp1.
- 4.6296e-05 prot_Q9DAK4 [cytosol] + pmet_MA-R00404 [extracellular] → dihomo-gamma-linolenate [cytosol]. (No3), encoded by Fabp12.
- 4.6296e-05 prot_P55050 [cytosol] + pmet_MA-R00404 [extracellular] → dihomo-gamma-linolenate [cytosol]. (No4), encoded by Fabp2.
- 4.6296e-05 prot_P11404 [cytosol] + pmet_MA-R00404 [extracellular] → dihomo-gamma-linolenate [cytosol]. (No5), encoded by Fabp3.
- 4.6296e-05 prot_P04117 [cytosol] + pmet_MA-R00404 [extracellular] → dihomo-gamma-linolenate [cytosol]. (No6), encoded by Fabp4.
- 4.6296e-05 prot_Q05816 [cytosol] + pmet_MA-R00404 [extracellular] → dihomo-gamma-linolenate [cytosol]. (No7), encoded by Fabp5.
- 4.6296e-05 prot_P51162 [cytosol] + pmet_MA-R00404 [extracellular] → dihomo-gamma-linolenate [cytosol]. (No8), encoded by Fabp6.
- 4.6296e-05 prot_P51880 [cytosol] + pmet_MA-R00404 [extracellular] → dihomo-gamma-linolenate [cytosol]. (No9), encoded by Fabp7.
- 4.6296e-05 prot_O08716 [cytosol] + pmet_MA-R00404 [extracellular] → dihomo-gamma-linolenate [cytosol]. (No10), encoded by Fabp9.
- 4.6296e-05 prot_Q60714 [cytosol] + pmet_MA-R00404 [extracellular] → dihomo-gamma-linolenate [cytosol]. (No11), encoded by Slc27a1.
- 4.6296e-05 prot_O88561 [cytosol] + pmet_MA-R00404 [extracellular] → dihomo-gamma-linolenate [cytosol]. (No12), encoded by Slc27a3.
- 4.6296e-05 prot_Q91VE0 [cytosol] + pmet_MA-R00404 [extracellular] → dihomo-gamma-linolenate [cytosol]. (No13), encoded by Slc27a4.
- 4.6296e-05 prot_E9Q9W4 [cytosol] + pmet_MA-R00404 [extracellular] → dihomo-gamma-linolenate [cytosol]. (No14), encoded by Slc27a6.
- L-carnitine [endoplasmic reticulum] + palmitolate [cytosol] → L-carnitine [cytosol] + palmitolate [endoplasmic reticulum]. Utilized Transport, no gene assigned.
- L-carnitine [cytosol] + palmitate [endoplasmic reticulum] → L-carnitine [endoplasmic reticulum] + palmitate [cytosol]. Utilized Transport (reversible), no gene assigned.
- L-carnitine [endoplasmic reticulum] → L-carnitine [cytosol]. (reversible), encoded by Slc22a5.
- L-carnitine [cytosol] + oleate [endoplasmic reticulum] → L-carnitine [endoplasmic reticulum] + oleate [cytosol]. Utilized Transport (reversible), no gene assigned.
- 2 oleate [cytosol] → 2 oleate [endoplasmic reticulum]. Transport of Octadecenoyl Coeznyme A into the Enterocytes, encoded by Fabp1.
- 2 oleate [endoplasmic reticulum] → 2 oleate [cytosol]. Transport of Octadecenoyl Coeznyme A into the Enterocytes (reversible), encoded by Fabp1.
- ATP [cytosol] + H2O [cytosol] + oleate [cytosol] + 5.2214e-06 prot_P41233 [cytosol] → ADP [cytosol] + H+ [cytosol] + oleate [extracellular] + Pi [cytosol]. (No1), encoded by Abca1.
- oleate → pmet_MA-R00262 in the extracellular. (arm), encoded by Cd36 or Fabp1 or Fabp12 or Fabp2 or Fabp3 or Fabp4 or Fabp5 or Fabp6 or Fabp7 or Fabp9 or Slc27a1 or Slc27a3 or Slc27a4 or Slc27a6.
- 4.6296e-05 prot_Q08857 [cytosol] + pmet_MA-R00262 [extracellular] → oleate [cytosol]. (No1), encoded by Cd36.
- 4.6296e-05 prot_P12710 [cytosol] + pmet_MA-R00262 [extracellular] → oleate [cytosol]. (No2), encoded by Fabp1.
- 4.6296e-05 prot_Q9DAK4 [cytosol] + pmet_MA-R00262 [extracellular] → oleate [cytosol]. (No3), encoded by Fabp12.
- 4.6296e-05 prot_P55050 [cytosol] + pmet_MA-R00262 [extracellular] → oleate [cytosol]. (No4), encoded by Fabp2.
- 4.6296e-05 prot_P11404 [cytosol] + pmet_MA-R00262 [extracellular] → oleate [cytosol]. (No5), encoded by Fabp3.
- 4.6296e-05 prot_P04117 [cytosol] + pmet_MA-R00262 [extracellular] → oleate [cytosol]. (No6), encoded by Fabp4.
- 4.6296e-05 prot_Q05816 [cytosol] + pmet_MA-R00262 [extracellular] → oleate [cytosol]. (No7), encoded by Fabp5.
- 4.6296e-05 prot_P51162 [cytosol] + pmet_MA-R00262 [extracellular] → oleate [cytosol]. (No8), encoded by Fabp6.
- 4.6296e-05 prot_P51880 [cytosol] + pmet_MA-R00262 [extracellular] → oleate [cytosol]. (No9), encoded by Fabp7.
- 4.6296e-05 prot_O08716 [cytosol] + pmet_MA-R00262 [extracellular] → oleate [cytosol]. (No10), encoded by Fabp9.
- 4.6296e-05 prot_Q60714 [cytosol] + pmet_MA-R00262 [extracellular] → oleate [cytosol]. (No11), encoded by Slc27a1.
- 4.6296e-05 prot_O88561 [cytosol] + pmet_MA-R00262 [extracellular] → oleate [cytosol]. (No12), encoded by Slc27a3.
- 4.6296e-05 prot_Q91VE0 [cytosol] + pmet_MA-R00262 [extracellular] → oleate [cytosol]. (No13), encoded by Slc27a4.
- 4.6296e-05 prot_E9Q9W4 [cytosol] + pmet_MA-R00262 [extracellular] → oleate [cytosol]. (No14), encoded by Slc27a6.
- Na+ + oleate → pmet_MA-R08940 in the extracellular. (arm), encoded by Slc27a1 or Slc27a3 or Slc27a4 or Slc27a6.
- 4.6296e-05 prot_Q60714 [cytosol] + pmet_MA-R08940 [extracellular] → Na+ [cytosol] + oleate [cytosol]. (No1), encoded by Slc27a1.
- 4.6296e-05 prot_O88561 [cytosol] + pmet_MA-R08940 [extracellular] → Na+ [cytosol] + oleate [cytosol]. (No2), encoded by Slc27a3.
- 4.6296e-05 prot_Q91VE0 [cytosol] + pmet_MA-R08940 [extracellular] → Na+ [cytosol] + oleate [cytosol]. (No3), encoded by Slc27a4.
- 4.6296e-05 prot_E9Q9W4 [cytosol] + pmet_MA-R08940 [extracellular] → Na+ [cytosol] + oleate [cytosol]. (No4), encoded by Slc27a6.
- ATP [cytosol] + CoA [cytosol] + oleate [extracellular] + 4.6296e-05 prot_Q91VE0 [cytosol] → AMP [cytosol] + oleoyl-CoA [cytosol] + PPi [cytosol]. Uptake of Octadecenoate (No1), encoded by Slc27a4.
- oleoyl-CoA [cytosol] → oleoyl-CoA [peroxisome]. Fatty Acid Intracellular Transport, no gene assigned.
- oleoyl-CoA [peroxisome] → oleoyl-CoA [cytosol]. Fatty Acid Intracellular Transport (reversible), no gene assigned.
- oleoyl-CoA [cytosol] → oleoyl-CoA [mitochondria]. Postulated Transport Reaction (EC 2.3.1.86), no gene assigned.
- oleoyl-CoA [mitochondria] → oleoyl-CoA [cytosol]. Postulated Transport Reaction (reversible) (EC 2.3.1.86), no gene assigned.
- L-carnitine [cytosol] + stearidonic acid [endoplasmic reticulum] → L-carnitine [endoplasmic reticulum] + stearidonic acid [cytosol]. Utilized Transport (reversible), no gene assigned.
- ATP [cytosol] + H2O [cytosol] + stearidonic acid [cytosol] + 5.2214e-06 prot_P41233 [cytosol] → ADP [cytosol] + H+ [cytosol] + Pi [cytosol] + stearidonic acid [extracellular]. (No1), encoded by Abca1.
- stearidonic acid → pmet_MA-R00352 in the extracellular. (arm), encoded by Cd36 or Fabp1 or Fabp12 or Fabp2 or Fabp3 or Fabp4 or Fabp5 or Fabp6 or Fabp7 or Fabp9 or Slc27a1 or Slc27a3 or Slc27a4 or Slc27a6.
- 4.6296e-05 prot_Q08857 [cytosol] + pmet_MA-R00352 [extracellular] → stearidonic acid [cytosol]. (No1), encoded by Cd36.
- 4.6296e-05 prot_P12710 [cytosol] + pmet_MA-R00352 [extracellular] → stearidonic acid [cytosol]. (No2), encoded by Fabp1.
- 4.6296e-05 prot_Q9DAK4 [cytosol] + pmet_MA-R00352 [extracellular] → stearidonic acid [cytosol]. (No3), encoded by Fabp12.
- 4.6296e-05 prot_P55050 [cytosol] + pmet_MA-R00352 [extracellular] → stearidonic acid [cytosol]. (No4), encoded by Fabp2.
- 4.6296e-05 prot_P11404 [cytosol] + pmet_MA-R00352 [extracellular] → stearidonic acid [cytosol]. (No5), encoded by Fabp3.
- 4.6296e-05 prot_P04117 [cytosol] + pmet_MA-R00352 [extracellular] → stearidonic acid [cytosol]. (No6), encoded by Fabp4.
- 4.6296e-05 prot_Q05816 [cytosol] + pmet_MA-R00352 [extracellular] → stearidonic acid [cytosol]. (No7), encoded by Fabp5.
- 4.6296e-05 prot_P51162 [cytosol] + pmet_MA-R00352 [extracellular] → stearidonic acid [cytosol]. (No8), encoded by Fabp6.
- 4.6296e-05 prot_P51880 [cytosol] + pmet_MA-R00352 [extracellular] → stearidonic acid [cytosol]. (No9), encoded by Fabp7.
- 4.6296e-05 prot_O08716 [cytosol] + pmet_MA-R00352 [extracellular] → stearidonic acid [cytosol]. (No10), encoded by Fabp9.
- 4.6296e-05 prot_Q60714 [cytosol] + pmet_MA-R00352 [extracellular] → stearidonic acid [cytosol]. (No11), encoded by Slc27a1.
- 4.6296e-05 prot_O88561 [cytosol] + pmet_MA-R00352 [extracellular] → stearidonic acid [cytosol]. (No12), encoded by Slc27a3.
- 4.6296e-05 prot_Q91VE0 [cytosol] + pmet_MA-R00352 [extracellular] → stearidonic acid [cytosol]. (No13), encoded by Slc27a4.
- 4.6296e-05 prot_E9Q9W4 [cytosol] + pmet_MA-R00352 [extracellular] → stearidonic acid [cytosol]. (No14), encoded by Slc27a6.
- L-carnitine [cytosol] + linoleate [endoplasmic reticulum] → L-carnitine [endoplasmic reticulum] + linoleate [cytosol]. Utilized Transport (reversible), no gene assigned.
- ATP [cytosol] + H2O [cytosol] + linoleate [cytosol] + 5.2214e-06 prot_P41233 [cytosol] → ADP [cytosol] + H+ [cytosol] + linoleate [extracellular] + Pi [cytosol]. (No1), encoded by Abca1.
- linoleate → pmet_MA-R00396 in the extracellular. (arm), encoded by Cd36 or Fabp1 or Fabp12 or Fabp2 or Fabp3 or Fabp4 or Fabp5 or Fabp6 or Fabp7 or Fabp9 or Slc27a1 or Slc27a3 or Slc27a4 or Slc27a6.
- 4.6296e-05 prot_Q08857 [cytosol] + pmet_MA-R00396 [extracellular] → linoleate [cytosol]. (No1), encoded by Cd36.
- 4.6296e-05 prot_P12710 [cytosol] + pmet_MA-R00396 [extracellular] → linoleate [cytosol]. (No2), encoded by Fabp1.
- 4.6296e-05 prot_Q9DAK4 [cytosol] + pmet_MA-R00396 [extracellular] → linoleate [cytosol]. (No3), encoded by Fabp12.
- 4.6296e-05 prot_P55050 [cytosol] + pmet_MA-R00396 [extracellular] → linoleate [cytosol]. (No4), encoded by Fabp2.
- 4.6296e-05 prot_P11404 [cytosol] + pmet_MA-R00396 [extracellular] → linoleate [cytosol]. (No5), encoded by Fabp3.
- 4.6296e-05 prot_P04117 [cytosol] + pmet_MA-R00396 [extracellular] → linoleate [cytosol]. (No6), encoded by Fabp4.
- 4.6296e-05 prot_Q05816 [cytosol] + pmet_MA-R00396 [extracellular] → linoleate [cytosol]. (No7), encoded by Fabp5.
- 4.6296e-05 prot_P51162 [cytosol] + pmet_MA-R00396 [extracellular] → linoleate [cytosol]. (No8), encoded by Fabp6.
- 4.6296e-05 prot_P51880 [cytosol] + pmet_MA-R00396 [extracellular] → linoleate [cytosol]. (No9), encoded by Fabp7.
- 4.6296e-05 prot_O08716 [cytosol] + pmet_MA-R00396 [extracellular] → linoleate [cytosol]. (No10), encoded by Fabp9.
- 4.6296e-05 prot_Q60714 [cytosol] + pmet_MA-R00396 [extracellular] → linoleate [cytosol]. (No11), encoded by Slc27a1.
- 4.6296e-05 prot_O88561 [cytosol] + pmet_MA-R00396 [extracellular] → linoleate [cytosol]. (No12), encoded by Slc27a3.
- 4.6296e-05 prot_Q91VE0 [cytosol] + pmet_MA-R00396 [extracellular] → linoleate [cytosol]. (No13), encoded by Slc27a4.
- 4.6296e-05 prot_E9Q9W4 [cytosol] + pmet_MA-R00396 [extracellular] → linoleate [cytosol]. (No14), encoded by Slc27a6.
- ATP [cytosol] + CoA [cytosol] + linoleate [extracellular] + 4.6296e-05 prot_Q91VE0 [cytosol] → AMP [cytosol] + linoleoyl-CoA [cytosol] + PPi [cytosol]. Uptake of Linoleic Acid (No1), encoded by Slc27a4.
- linoleoyl-CoA [cytosol] → linoleoyl-CoA [endoplasmic reticulum]. Transport Reaction (EC 2.3.1.15), no gene assigned.
- linoleoyl-CoA [endoplasmic reticulum] → linoleoyl-CoA [cytosol]. Transport Reaction (reversible) (EC 2.3.1.15), no gene assigned.
- ATP + H2O + linoleoyl-CoA → pmet_MA-R03013 in the cytosol. (arm), encoded by Abcd1 or Bcap31 or Dusp9 or Idh3g or L1cam or Pdzd4 or Plxnb3 or Pnck or Slc6a8 or Srpk3 or Ssr4.
- 5.2214e-06 prot_P48410 [cytosol] + pmet_MA-R03013 [cytosol] → ADP [cytosol] + H+ [cytosol] + linoleoyl-CoA [peroxisome] + Pi [cytosol]. (No1), encoded by Abcd1.
- 2.8058e-05 prot_Q61335 [cytosol] + pmet_MA-R03013 [cytosol] → ADP [cytosol] + H+ [cytosol] + linoleoyl-CoA [peroxisome] + Pi [cytosol]. (No2), encoded by Bcap31.
- 2.8058e-05 prot_P70404 [cytosol] + pmet_MA-R03013 [cytosol] → ADP [cytosol] + H+ [cytosol] + linoleoyl-CoA [peroxisome] + Pi [cytosol]. (No3), encoded by Idh3g.
- 2.8058e-05 prot_P11627 [cytosol] + pmet_MA-R03013 [cytosol] → ADP [cytosol] + H+ [cytosol] + linoleoyl-CoA [peroxisome] + Pi [cytosol]. (No4), encoded by L1cam.
- 2.8058e-05 prot_Q9QY39 [cytosol] + pmet_MA-R03013 [cytosol] → ADP [cytosol] + H+ [cytosol] + linoleoyl-CoA [peroxisome] + Pi [cytosol]. (No5), encoded by Pdzd4.
- 2.8058e-05 prot_Q9QY40 [cytosol] + pmet_MA-R03013 [cytosol] → ADP [cytosol] + H+ [cytosol] + linoleoyl-CoA [peroxisome] + Pi [cytosol]. (No6), encoded by Plxnb3.
- 2.8058e-05 prot_Q9QYK9 [cytosol] + pmet_MA-R03013 [cytosol] → ADP [cytosol] + H+ [cytosol] + linoleoyl-CoA [peroxisome] + Pi [cytosol]. (No7), encoded by Pnck.
- 2.8058e-05 prot_Q8VBW1 [cytosol] + pmet_MA-R03013 [cytosol] → ADP [cytosol] + H+ [cytosol] + linoleoyl-CoA [peroxisome] + Pi [cytosol]. (No8), encoded by Slc6a8.
- 1.4172e-05 prot_Q9Z0G2 [cytosol] + pmet_MA-R03013 [cytosol] → ADP [cytosol] + H+ [cytosol] + linoleoyl-CoA [peroxisome] + Pi [cytosol]. (No9), encoded by Srpk3.
- 2.8058e-05 prot_Q62186 [cytosol] + pmet_MA-R03013 [cytosol] → ADP [cytosol] + H+ [cytosol] + linoleoyl-CoA [peroxisome] + Pi [cytosol]. (No10), encoded by Ssr4.
- L-carnitine [cytosol] + palmitolate [endoplasmic reticulum] → L-carnitine [endoplasmic reticulum] + palmitolate [cytosol]. Utilized Transport (reversible), no gene assigned.
- L-carnitine [extracellular] + palmitolate [cytosol] → L-carnitine [cytosol] + palmitolate [extracellular]. Transport of Hexadecenoate (N-C16:1) via Carnitine Antiport (EC 2.7.8.27), no gene assigned.
- L-carnitine [cytosol] + palmitolate [extracellular] → L-carnitine [extracellular] + palmitolate [cytosol]. Transport of Hexadecenoate (N-C16:1) via Carnitine Antiport (reversible) (EC 2.7.8.27), no gene assigned.
- L-carnitine [extracellular] → L-carnitine [cytosol]. (reversible), encoded by Slc22a4 or Slc22a5.
- L-carnitine [cytosol] + palmitolate [mitochondria] → L-carnitine [mitochondria] + palmitolate [cytosol]. Transport of Hexadecenoate (N-C16:1) via Carnitine Antiport, Mitochondrial (reversible) (EC 2.7.1.91), no gene assigned.
- butyryl-CoA [cytosol] + L-carnitine [mitochondria] → pmet_MA-R00158_REV [cytosol]. (reversible) (arm), encoded by Agpat3 or Agpat4 or Egfr or Elovl2 or Elovl5 or Elovl6 or Esco1 or Esco2 or Hyal3 or Lpcat3 or Lpcat4 or Lpgat1 or Mboat2 or Mboat7 or Oxsm or Pnpla3 or Slc33a1 or Taz.
- 1.8519e-05 prot_Q9D517 [cytosol] + pmet_MA-R00158_REV [cytosol] → butyryl-CoA [mitochondria] + L-carnitine [cytosol]. (reversible) (No1), encoded by Agpat3.
- butyryl-CoA [mitochondria] + L-carnitine [cytosol] → pmet_MA-R00158 [mitochondria]. (arm), encoded by Agpat3 or Agpat4 or Egfr or Elovl2 or Elovl5 or Elovl6 or Esco1 or Esco2 or Hyal3 or Lpcat3 or Lpcat4 or Lpgat1 or Mboat2 or Mboat7 or Oxsm or Pnpla3 or Slc33a1 or Taz.
- 1.8519e-05 prot_Q9D517 [cytosol] + pmet_MA-R00158 [mitochondria] → butyryl-CoA [cytosol] + L-carnitine [mitochondria]. (No1), encoded by Agpat3.
- butyryl-CoA [cytosol] → butyryl-CoA [mitochondria]. MA-R00157, no gene assigned.
- 1.8519e-05 prot_Q8K4X7 [cytosol] + pmet_MA-R00158 [mitochondria] → butyryl-CoA [cytosol] + L-carnitine [mitochondria]. (No2), encoded by Agpat4.
- 7.0146e-07 prot_Q01279 [cytosol] + pmet_MA-R00158 [mitochondria] → butyryl-CoA [cytosol] + L-carnitine [mitochondria]. (No3), encoded by Egfr.
- 1.8519e-05 prot_Q9JLJ4 [cytosol] + pmet_MA-R00158 [mitochondria] → butyryl-CoA [cytosol] + L-carnitine [mitochondria]. (No4), encoded by Elovl2.
- 1.8519e-05 prot_Q8BHI7 [cytosol] + pmet_MA-R00158 [mitochondria] → butyryl-CoA [cytosol] + L-carnitine [mitochondria]. (No5), encoded by Elovl5.
- 1.8519e-05 prot_Q920L5 [cytosol] + pmet_MA-R00158 [mitochondria] → butyryl-CoA [cytosol] + L-carnitine [mitochondria]. (No6), encoded by Elovl6.
- 1.8519e-05 prot_Q69Z69 [cytosol] + pmet_MA-R00158 [mitochondria] → butyryl-CoA [cytosol] + L-carnitine [mitochondria]. (No7), encoded by Esco1.
- 1.8519e-05 prot_Q8CIB9 [cytosol] + pmet_MA-R00158 [mitochondria] → butyryl-CoA [cytosol] + L-carnitine [mitochondria]. (No8), encoded by Esco2.
- 1.3889e-06 prot_Q8VEI3 [cytosol] + pmet_MA-R00158 [mitochondria] → butyryl-CoA [cytosol] + L-carnitine [mitochondria]. (No9), encoded by Hyal3.
- 1.8519e-05 prot_Q91V01 [cytosol] + pmet_MA-R00158 [mitochondria] → butyryl-CoA [cytosol] + L-carnitine [mitochondria]. (No10), encoded by Lpcat3.
- 1.8519e-05 prot_Q8R3I2 [cytosol] + pmet_MA-R00158 [mitochondria] → butyryl-CoA [cytosol] + L-carnitine [mitochondria]. (No11), encoded by Lpcat4.
- 1.8519e-05 prot_Q91YX5 [cytosol] + pmet_MA-R00158 [mitochondria] → butyryl-CoA [cytosol] + L-carnitine [mitochondria]. (No12), encoded by Lpgat1.
- 1.8519e-05 prot_Q8CHK3 [cytosol] + pmet_MA-R00158 [mitochondria] → butyryl-CoA [cytosol] + L-carnitine [mitochondria]. (No13), encoded by Mboat2.
- 5.0413e-07 prot_Q9D404 [cytosol] + pmet_MA-R00158 [mitochondria] → butyryl-CoA [cytosol] + L-carnitine [mitochondria]. (No14), encoded by Mboat7.
- 6.4107e-08 prot_Q91WW7 [cytosol] + pmet_MA-R00158 [mitochondria] → butyryl-CoA [cytosol] + L-carnitine [mitochondria]. (No15), encoded by Oxsm.
- pmet_MA-R00158 [mitochondria] + 6.4107e-08 prot_Q99J27 [cytosol] → butyryl-CoA [cytosol] + L-carnitine [mitochondria]. (No16), encoded by Pnpla3.
- pmet_MA-R00158 [mitochondria] + 6.4107e-08 prot_Q9EPK5 [cytosol] → butyryl-CoA [cytosol] + L-carnitine [mitochondria]. (No17), encoded by Slc33a1.
- 1.8519e-05 prot_Q8K4X7 [cytosol] + pmet_MA-R00158_REV [cytosol] → butyryl-CoA [mitochondria] + L-carnitine [cytosol]. (reversible) (No2), encoded by Agpat4.
- 7.0146e-07 prot_Q01279 [cytosol] + pmet_MA-R00158_REV [cytosol] → butyryl-CoA [mitochondria] + L-carnitine [cytosol]. (reversible) (No3), encoded by Egfr.
- 1.8519e-05 prot_Q9JLJ4 [cytosol] + pmet_MA-R00158_REV [cytosol] → butyryl-CoA [mitochondria] + L-carnitine [cytosol]. (reversible) (No4), encoded by Elovl2.
- 1.8519e-05 prot_Q8BHI7 [cytosol] + pmet_MA-R00158_REV [cytosol] → butyryl-CoA [mitochondria] + L-carnitine [cytosol]. (reversible) (No5), encoded by Elovl5.
- 1.8519e-05 prot_Q920L5 [cytosol] + pmet_MA-R00158_REV [cytosol] → butyryl-CoA [mitochondria] + L-carnitine [cytosol]. (reversible) (No6), encoded by Elovl6.
- 1.8519e-05 prot_Q69Z69 [cytosol] + pmet_MA-R00158_REV [cytosol] → butyryl-CoA [mitochondria] + L-carnitine [cytosol]. (reversible) (No7), encoded by Esco1.
- 1.8519e-05 prot_Q8CIB9 [cytosol] + pmet_MA-R00158_REV [cytosol] → butyryl-CoA [mitochondria] + L-carnitine [cytosol]. (reversible) (No8), encoded by Esco2.
- 1.3889e-06 prot_Q8VEI3 [cytosol] + pmet_MA-R00158_REV [cytosol] → butyryl-CoA [mitochondria] + L-carnitine [cytosol]. (reversible) (No9), encoded by Hyal3.
- 1.8519e-05 prot_Q91V01 [cytosol] + pmet_MA-R00158_REV [cytosol] → butyryl-CoA [mitochondria] + L-carnitine [cytosol]. (reversible) (No10), encoded by Lpcat3.
- 1.8519e-05 prot_Q8R3I2 [cytosol] + pmet_MA-R00158_REV [cytosol] → butyryl-CoA [mitochondria] + L-carnitine [cytosol]. (reversible) (No11), encoded by Lpcat4.
- 1.8519e-05 prot_Q91YX5 [cytosol] + pmet_MA-R00158_REV [cytosol] → butyryl-CoA [mitochondria] + L-carnitine [cytosol]. (reversible) (No12), encoded by Lpgat1.
- 1.8519e-05 prot_Q8CHK3 [cytosol] + pmet_MA-R00158_REV [cytosol] → butyryl-CoA [mitochondria] + L-carnitine [cytosol]. (reversible) (No13), encoded by Mboat2.
- 5.0413e-07 prot_Q9D404 [cytosol] + pmet_MA-R00158_REV [cytosol] → butyryl-CoA [mitochondria] + L-carnitine [cytosol]. (reversible) (No14), encoded by Mboat7.
- 6.4107e-08 prot_Q91WW7 [cytosol] + pmet_MA-R00158_REV [cytosol] → butyryl-CoA [mitochondria] + L-carnitine [cytosol]. (reversible) (No15), encoded by Oxsm.
- 6.4107e-08 prot_Q99J27 [cytosol] + pmet_MA-R00158_REV [cytosol] → butyryl-CoA [mitochondria] + L-carnitine [cytosol]. (reversible) (No16), encoded by Pnpla3.
- 6.4107e-08 prot_Q9EPK5 [cytosol] + pmet_MA-R00158_REV [cytosol] → butyryl-CoA [mitochondria] + L-carnitine [cytosol]. (reversible) (No17), encoded by Slc33a1.
- ATP [cytosol] + H2O [cytosol] + palmitolate [cytosol] + 5.2214e-06 prot_P41233 [cytosol] → ADP [cytosol] + H+ [cytosol] + palmitolate [extracellular] + Pi [cytosol]. (No1), encoded by Abca1.
- palmitolate → pmet_MA-R00225 in the extracellular. (arm), encoded by Cd36 or Fabp1 or Fabp12 or Fabp2 or Fabp3 or Fabp4 or Fabp5 or Fabp6 or Fabp7 or Fabp9 or Slc27a1 or Slc27a3 or Slc27a4 or Slc27a6.
- 4.6296e-05 prot_Q08857 [cytosol] + pmet_MA-R00225 [extracellular] → palmitolate [cytosol]. (No1), encoded by Cd36.
- 4.6296e-05 prot_P12710 [cytosol] + pmet_MA-R00225 [extracellular] → palmitolate [cytosol]. (No2), encoded by Fabp1.
- 4.6296e-05 prot_Q9DAK4 [cytosol] + pmet_MA-R00225 [extracellular] → palmitolate [cytosol]. (No3), encoded by Fabp12.
- 4.6296e-05 prot_P55050 [cytosol] + pmet_MA-R00225 [extracellular] → palmitolate [cytosol]. (No4), encoded by Fabp2.
- 4.6296e-05 prot_P11404 [cytosol] + pmet_MA-R00225 [extracellular] → palmitolate [cytosol]. (No5), encoded by Fabp3.
- 4.6296e-05 prot_P04117 [cytosol] + pmet_MA-R00225 [extracellular] → palmitolate [cytosol]. (No6), encoded by Fabp4.
- 4.6296e-05 prot_Q05816 [cytosol] + pmet_MA-R00225 [extracellular] → palmitolate [cytosol]. (No7), encoded by Fabp5.
- 4.6296e-05 prot_P51162 [cytosol] + pmet_MA-R00225 [extracellular] → palmitolate [cytosol]. (No8), encoded by Fabp6.
- 4.6296e-05 prot_P51880 [cytosol] + pmet_MA-R00225 [extracellular] → palmitolate [cytosol]. (No9), encoded by Fabp7.
- 4.6296e-05 prot_O08716 [cytosol] + pmet_MA-R00225 [extracellular] → palmitolate [cytosol]. (No10), encoded by Fabp9.
- 4.6296e-05 prot_Q60714 [cytosol] + pmet_MA-R00225 [extracellular] → palmitolate [cytosol]. (No11), encoded by Slc27a1.
- 4.6296e-05 prot_O88561 [cytosol] + pmet_MA-R00225 [extracellular] → palmitolate [cytosol]. (No12), encoded by Slc27a3.
- 4.6296e-05 prot_Q91VE0 [cytosol] + pmet_MA-R00225 [extracellular] → palmitolate [cytosol]. (No13), encoded by Slc27a4.
- 4.6296e-05 prot_E9Q9W4 [cytosol] + pmet_MA-R00225 [extracellular] → palmitolate [cytosol]. (No14), encoded by Slc27a6.
- ATP [cytosol] + H2O [cytosol] + palmitate [cytosol] + 5.2214e-06 prot_P41233 [cytosol] → ADP [cytosol] + H+ [cytosol] + palmitate [extracellular] + Pi [cytosol]. (No1), encoded by Abca1.